Organism: Mus musculus
Category: Metabolic
Propagated by homology from PW027066

## Description
A triglyceride (TG, triacylglycerol, TAG, or triacylglyceride) is an ester derived from glycerol and three fatty acids. Triglycerides are the main constituents of body fat in humans and other animals, as well as vegetable fat. They are also present in the blood to enable the bidirectional transference of adipose fat and blood glucose from the liver, and are a major component of human skin oils. (Wikipedia) De novo biosynthesis of triglycerides is also known as the phosphatidic acid pathway, and it is mainly associated with the liver and adipose tissue. All membrane-localized enzymes are coloured dark green in the image. First, dihydroxyacetone phosphate (or glycerone phosphate) from glycolysis is used by the cytosolic enzyme glycerol-3-phosphate dehydrogenase [NAD(+)] to synthesize sn-glycerol 3-phosphate. Second, the mitochondrial outer membrane enzyme glycerol-3-phosphate acyltransferase esterifies an acyl-group to the sn-1 position of sn-glycerol 3-phosphate to form 1-acyl-sn-glycerol 3-phosphate (lysophosphatidic acid or LPA). The next three steps are localized to the endoplasmic reticulum membrane. The enzyme 1-acyl-sn-glycerol-3-phosphate acyltransferase converts LPA into phosphatidic acid (1,2-diacyl-sn-glycerol 3-phosphate) by esterifying an acyl-group to the sn-2 position of the glycerol backbone. Next, magnesium-dependent phosphatidate phosphatase catalyzes the conversion of phosphatidic acid into diacylglycerol. Last, the enzyme diacylglycerol O-acyltransferase synthesizes triacylglycerol from diacylglycerol and a fatty acyl-CoA.

## Reactions among these elements
1. PA(20:0/16:0) + Water => DG(20:0/16:0/0:0) + Phosphate; catalyst: Phosphatidate phosphatase (Lpin1)
2. DG(20:0/16:0/0:0) + Octanoyl-CoA => TG(20:0/16:0/8:0) + Coenzyme A; catalyst: Diacylglycerol O-acyltransferase
3. Dihydroxyacetone phosphate + NADH => Glycerol 3-phosphate + NAD; catalyst: Glycerol-3-phosphate dehydrogenase [NAD(+)], cytoplasmic (Gpd1)
4. Eicosanoyl-CoA + Glycerol 3-phosphate => Coenzyme A + LysoPA(20:0/0:0); catalyst: Glycerol-3-phosphate acyltransferase (Gpam)

## Proteins
Glycerol-3-phosphate dehydrogenase [NAD(+)], cytoplasmic (Gpd1, P13707); Glycerol-3-phosphate dehydrogenase [NAD(+)], cytoplasmic (Gpd1, Q5DTS5); Glycerol-3-phosphate acyltransferase; 1-acyl-sn-glycerol-3-phosphate acyltransferase

## Genes in the diagram
Gpam, Agpat1, Lpin1, Dgat1

## Metabolites
Coenzyme A; DG(20:0/16:0/0:0); Dihydroxyacetone phosphate; Eicosanoyl-CoA; Glycerol 3-phosphate; Hydrogen Ion; LysoPA(20:0/0:0); NAD; NADH; Octanoyl-CoA; PA(20:0/16:0); Phosphate; TG(20:0/16:0/8:0); Water

Pathway: De Novo Triacylglycerol Biosynthesis TG(20:0/16:0/8:0) (PW140750)